One subsystem of Path2Models BMID000000140470, a genome-scale metabolic model of Shewanella loihica (strain ATCC BAA-1088 / PV-4): 9 reactions and 8 genes.
The model assigns no subsystems; reactions are grouped by the KEGG pathway of their KEGG reaction, so a group may be only a fragment of its pathway. Arrows are two-way because the pipeline did not curate directions.

1. D-fructose-1,6-bisphosphate D-glyceraldehyde-3-phosphate-lyase (glycerone-phosphate-forming), EC 4.1.2.13
   D-fructofuranose 1,6-bisphosphate(4-) <-> D-glyceraldehyde 3-phosphate + glycerone phosphate  (intracellular)
   Genes: Shew_0755 or MetaCyc_GHQJ_777_MONOMER

2. D-glyceraldehyde-3-phosphate aldose-ketose-isomerase, EC 5.3.1.1
   glycerone phosphate <-> D-glyceraldehyde 3-phosphate  (intracellular)
   Genes: Shew_2831 or MetaCyc_GHQJ_2923_MONOMER

3. D-Fructose 1-phosphate D-glyceraldehyde-3-phosphate-lyase, EC 4.1.2.13
   D-glyceraldehyde + glycerone phosphate <-> D-fructofuranose 1-phosphate(2-)  (intracellular)
   Genes: Shew_0755 or MetaCyc_GHQJ_777_MONOMER

4. D-Fructose-1,6-bisphosphate 1-phosphohydrolase, EC 3.1.3.11
   H2O + D-fructofuranose 1,6-bisphosphate(4-) <-> beta-D-fructofuranose 6-phosphate(2-) + phosphate  (intracellular)
   Genes: Shew_0773 or MetaCyc_GHQJ_795_MONOMER

5. ATP:D-fructose 6-phosphotransferase, EC 2.7.1.1, 2.7.1.4
   H(+) + ADP + beta-D-fructofuranose 6-phosphate(2-) <-> beta-D-fructofuranose + ATP  (intracellular)
   Genes: Shew_1428

6. ATP:D-fructose-6-phosphate 1-phosphotransferase, EC 2.7.1.11
   H(+) + D-fructofuranose 1,6-bisphosphate(4-) + ADP <-> ATP + beta-D-fructofuranose 6-phosphate(2-)  (intracellular)
   Genes: Shew_0773

7. diphosphate:D-fructose-6-phosphate 1-phosphotransferase, EC 2.7.1.90
   H(+) + D-fructofuranose 1,6-bisphosphate(4-) + phosphate <-> diphosphate(3-) + beta-D-fructofuranose 6-phosphate(2-)  (intracellular)
   Genes: Shew_0773

8. D-mannose 6-phosphate 1,6-phosphomutase, EC 5.4.2.8
   alpha-D-mannose 1-phosphate(2-) <-> D-mannopyranose 6-phosphate(2-)  (intracellular)
   Genes: Shew_2544

9. R02438
   L-rhamnofuranose <-> L-rhamnopyranose  (intracellular)

Subsystem: Fructose and mannose metabolism